Fructose and mannose metabolism in Sulfolobus islandicus LAL14/1
Subsystem of Path2Models BMID000000142556, a genome-scale metabolic model of Sulfolobus islandicus LAL14/1. It holds 8 reactions and 5 genes.
The model assigns no subsystems; reactions are grouped by the KEGG pathway of their KEGG reaction, so a group may be only a fragment of its pathway. Arrows are two-way because the pipeline did not curate directions.

1. D-fructose-1,6-bisphosphate D-glyceraldehyde-3-phosphate-lyase (glycerone-phosphate-forming), EC 4.1.2.13
   D-fructofuranose 1,6-bisphosphate(4-) <-> D-glyceraldehyde 3-phosphate + glycerone phosphate  (intracellular)
   Genes: fbp or SIL_RS10040
   KEGG R01068, R01070

2. D-glyceraldehyde-3-phosphate aldose-ketose-isomerase, EC 5.3.1.1
   glycerone phosphate <-> D-glyceraldehyde 3-phosphate  (intracellular)
   Genes: tpiA
   KEGG R01015

3. D-Fructose 1-phosphate D-glyceraldehyde-3-phosphate-lyase, EC 4.1.2.13
   D-glyceraldehyde + glycerone phosphate <-> D-fructofuranose 1-phosphate(2-)  (intracellular)
   Genes: fbp or SIL_RS10040
   KEGG R02568

4. D-Fructose-1,6-bisphosphate 1-phosphohydrolase, EC 3.1.3.11
   H2O + D-fructofuranose 1,6-bisphosphate(4-) <-> beta-D-fructofuranose 6-phosphate(2-) + phosphate  (intracellular)
   Genes: fbp
   KEGG R00762, R04780

5. D-mannose-6-phosphate aldose-ketose-isomerase, EC 5.3.1.8
   beta-D-fructofuranose 6-phosphate(2-) <-> D-mannopyranose 6-phosphate(2-)  (intracellular)
   Genes: SIL_RS00455
   KEGG R00772, R01819

6. D-mannose 6-phosphate 1,6-phosphomutase, EC 5.4.2.8
   alpha-D-mannose 1-phosphate(2-) <-> D-mannopyranose 6-phosphate(2-)  (intracellular)
   Genes: glmM
   KEGG R01818

7. ATP:D-fructose-6-phosphate 1-phosphotransferase, EC 2.7.1.11
   H(+) + D-fructofuranose 1,6-bisphosphate(4-) + ADP <-> ATP + beta-D-fructofuranose 6-phosphate(2-)  (intracellular)
   Genes: fbp
   KEGG R00756, R04779

8. diphosphate:D-fructose-6-phosphate 1-phosphotransferase, EC 2.7.1.90
   H(+) + D-fructofuranose 1,6-bisphosphate(4-) + phosphate <-> diphosphate(3-) + beta-D-fructofuranose 6-phosphate(2-)  (intracellular)
   Genes: fbp
   KEGG R00764, R02073